One subsystem of reconA (resendislab/Modeling_Heterogeneity_Cancer_Metabolism_MICOM), a genome-scale metabolic model of Homo sapiens: 25 reactions and 23 genes.

- prenyl diphosphate(3-) + isopentenyl diphosphate(3-) -> diphosphate(3-) + geranyl diphosphate(3-) in the cytoplasm. dimethylallyltranstransferase (EC 2.5.1.1), encoded by GGPS1. PMID 17477828, 17477829.
- isopentenyl diphosphate(3-) + geranyl diphosphate(3-) -> diphosphate(3-) + 2-trans,6-trans-farnesyl diphosphate(3-) in the cytoplasm. geranyltranstransferase (EC 2.5.1.10), encoded by GGPS1. PMID 17477828, 17477829.
- ATP(4-) + (R)-mevalonate -> H+ + ADP(3-) + (R)-5-phosphonatomevalonate(3-) in the peroxisome. mevalonate kinase (atp) (EC 2.7.1.36), encoded by MVK. PMID 11111079. peroxisomal version NJ
- ATP(4-) + (R)-5-phosphonatomevalonate(3-) -> ADP(3-) + (R)-5-diphosphomevalonic acid in the peroxisome. phosphomevalonate kinase (EC 2.7.4.2), encoded by PMVK. PMID 11111079. peroxisomal version - NJ
- ATP(4-) + (R)-5-diphosphomevalonic acid -> ADP(3-) + CO2 + isopentenyl diphosphate(3-) + phosphate in the peroxisome. diphosphomevalonate decarboxylase (EC 4.1.1.33), encoded by MVD. PMID 8188698. peroxisomal version - NJ
- prenyl diphosphate(3-) + isopentenyl diphosphate(3-) -> geranyl diphosphate(3-) + diphosphate(3-) in the peroxisome. dimethylallyltranstransferase (EC 2.5.1.1), encoded by FDPS. PMID 8188698. peroxisomal version - NJ
- isopentenyl diphosphate(3-) + geranyl diphosphate(3-) -> diphosphate(3-) + 2-trans,6-trans-farnesyl diphosphate(3-) in the peroxisome. geranyltranstransferase (EC 2.5.1.10), encoded by FDPS. PMID 8188698. peroxisomal version - NJ
- isopentenyl diphosphate(3-) <-> prenyl diphosphate(3-) in the peroxisome. isopentenyl-diphosphate D-isomerase (EC 5.3.3.2), encoded by IDI2 or IDI1. PMID 11111079. peroxisomal version - NJ
- H+ + 4,4-dimethyl-5alpha-cholesta-8,14,24-trien-3beta-ol + NADPH(4-) -> 14-demethyllanosterol + NADP(3-) in the endoplasmic reticulum. C-14 sterol reductase (EC 1.3.1.70), encoded by TM7SF2. PMID 16784888. NCD ER version NJ
- 3 dioxygen + 3 H+ + 3 NADPH(4-) + 14-demethyllanosterol -> 4 H2O + 3 NADP(3-) + 4beta-methylzymosterol-4alpha-carboxylic acid in the endoplasmic reticulum. C-4 sterol methyl oxidase (4,4-dimethylzymosterol), encoded by MSMO1. EC 1.-.-.- NCD ER version NJ
- NADP(3-) + 4beta-methylzymosterol-4alpha-carboxylic acid -> H+ + NADPH(4-) + 3-dehydro-4-methylzymosterol + CO2 in the endoplasmic reticulum. C-3 sterol dehydrogenase (4-methylzymosterol), encoded by NSDHL. PMID 10710235, 14506130. NCD ER version NJ
- dioxygen + NADP(3-) + 3-dehydro-4-methylzymosterol -> H+ + NADPH(4-) + CO2 + zymosterol intermediate 2 in the endoplasmic reticulum. C-4 methyl sterol oxidase, encoded by NSDHL. double check rxn specifics - see lit ref: Marijanovic, Molecular Endocrinology 2003 17:1715-1725 ER version NJ
- H+ + NADPH(4-) + zymosterol intermediate 2 -> NADP(3-) + zymosterol in the endoplasmic reticulum. C-3 sterol keto reductase (zymosterol), encoded by HSD17B4. PMID 12829805.
- 3 dioxygen + 2 H+ + 3 NADPH(4-) + lanosterol <-> 4 H2O + 4,4-dimethyl-5alpha-cholesta-8,14,24-trien-3beta-ol + 3 NADP(3-) + formate in the endoplasmic reticulum. Lanosterol,NADPH:oxygen oxidoreductase (14-methyl cleaving) Biosynthesis of steroids EC:1.14.13.70, encoded by CYP51A1. PMID 11969204, 7946524.
- zymosterol -> 5alpha-cholesta-7,24-dien-3beta-ol in the endoplasmic reticulum. 3-beta-hydroxysteroid-delta(8),delta(7)-isomerase (EC 5.3.3.5), encoded by EBP. PMID 10391219. involved in lanosterol -> cholesterol pathway NJ
- FADH2(2-) + 5alpha-cholesta-7,24-dien-3beta-ol -> FAD + 5alpha-cholest-7-en-3beta-ol in the endoplasmic reticulum. 24-dehydrocholesterol reductase [Precursor], encoded by CYP7A1 or DHCR24. PMID 17984220, 19520779, 19520780. lanosterol -> cholesterol pathway FAD known to be cofactor, other details missing NJ
- dioxygen + H+ + NADPH(4-) + 5alpha-cholest-7-en-3beta-ol -> cholesta-5,7-dien-3beta-ol + 2 H2O + NADP(3-) in the endoplasmic reticulum. Lathosterol oxidase (EC 1.3.3.2), encoded by SC5D or CYP7A1. PMID 10344195. lanosterol -> cholesterol pathway NJ
- cholesta-5,7-dien-3beta-ol + H+ + NADPH(4-) -> NADP(3-) + cholesterol in the endoplasmic reticulum. 7-dehydrocholesterol reductase (EC 1.3.1.21), encoded by DHCR7. PMID 15670717. lanosterol -> cholesterol pathway see paper refs Moebius et al PNAS 95:1899-1902 - check/re-check lit for more specific details (NADPH known to be cofactor - also NADH?, possibly rev?) NJ
- dioxygen + H+ + NADPH(4-) + squalene -> H2O + NADP(3-) + (S)-2,3-epoxysqualene in the endoplasmic reticulum. Squalene epoxidase, endoplasmic reticular (NADP) (EC 1.14.99.7), encoded by SQLE. PMID 1964954.
- (S)-2,3-epoxysqualene -> lanosterol in the endoplasmic reticulum. lanosterol synthase (EC 5.4.99.7), encoded by LSS. PMID 17925399, 17925400, 18830876, 18830877. NCD ER version - NJ
- H+ + NADPH(4-) + 2 2-trans,6-trans-farnesyl diphosphate(3-) -> NADP(3-) + 2 diphosphate(3-) + squalene in the endoplasmic reticulum. Squalene synthase (EC 2.5.1.21), encoded by FDFT1. PMID 1318747. This is a lumped reaction: Rxn 1: 2 frdp -> 2 ppi + presqualene diphosphate Rxn 2: presqualene diphosphate + NADPH -> squalene + NADP NCD ER version - NJ
- dioxygen + 3-dehydro-4-methylzymosterol + NAD(1-) -> H+ + CO2 + NADH(2-) + zymosterol intermediate 2 in the endoplasmic reticulum. C-4 methyl sterol oxidase, encoded by MSMO1 or NSDHL. double check rxn specifics - see lit ref: Marijanovic, Molecular Endocrinology 2003 17:1715-1725 ER version NJ
- 4beta-methylzymosterol-4alpha-carboxylic acid + NAD(1-) -> H+ + 3-dehydro-4-methylzymosterol + CO2 + NADH(2-) in the endoplasmic reticulum. C-3 sterol dehydrogenase (4-methylzymosterol) (EC 5.3.3.1), encoded by NSDHL. PMID 12829805. NCD ER version NJ
- H2O + acetyl-CoA(4-) + acetoacetyl-CoA(4-) -> H+ + coenzyme A(4-) + (3S)-3-hydroxy-3-methylglutaryl-CoA in the mitochondrion. Hydroxymethylglutaryl CoA synthase (ir) (EC 4.1.3.5), encoded by HMGCS2. PMID 7893153. NCD New assignment: EC-2.3.3.10 EC-4.1.3.5 (created 1961, deleted 2002). Enzyme Commission mitochondrial enzyme NJ Made irreversible to match KEGG data for S. aureus
- (3S)-3-hydroxy-3-methylglutaryl-CoA -> acetyl-CoA(4-) + acetoacetate in the mitochondrion. hydroxymethylglutaryl-CoA lyase (EC 4.1.3.4), encoded by HMGCLL1 or HMGCL. PMID 11129331.

Subsystem: Cholesterol metabolism